One subsystem of KBase model GCF_000215105.1, a genome-scale metabolic model of Isoptericola variabilis 225: 15 reactions and 20 genes.
The model file names no subsystems; reactions are grouped by the subsystem or pathway that their identifiers have in BiGG, VMH, KEGG or MetaCyc, so a group may be only a fragment of its pathway.

1. Succinate-semialdehyde:NADP+ oxidoreductase, EC 1.2.1.16, 1.2.1.79
   H2O + NADP + 4-Oxobutanoate -> NADPH + Succinate + 2 H+  (cytosol)
   Genes: ISOVA_RS06205 and ISOVA_RS09740

2. (S)-1-pyrroline-5-carboxylate:NAD+ oxidoreductase, EC 1.5.1.12
   2 H2O + NAD + 1-Pyrroline-5-carboxylate <-> NADH + L-Glutamate + H+  (cytosol)
   Genes: ISOVA_RS12295

3. L-glutamine:D-fructose-6-phosphate isomerase (deaminating), EC 2.6.1.16
   L-Glutamine + D-fructose-6-phosphate <-> L-Glutamate + D-Glucosamine phosphate  (cytosol)
   Genes: ISOVA_RS03505

4. L-Glutamate:NAD+ oxidoreductase (deaminating), EC 1.4.1.2, 1.4.1.3, 1.4.1.4
   H2O + NAD + L-Glutamate <-> NADH + NH3 + 2-Oxoglutarate + H+  (cytosol)
   Genes: ISOVA_RS12315

5. L-Glutamate:NADP+ oxidoreductase (deaminating), EC 1.4.1.3, 1.4.1.4
   H2O + NADP + L-Glutamate <-> NADPH + NH3 + 2-Oxoglutarate + H+  (cytosol)
   Genes: ISOVA_RS12315

6. L-Aspartate:2-oxoglutarate aminotransferase, EC 2.6.1.1
   2-Oxoglutarate + L-Aspartate <-> L-Glutamate + Oxaloacetate  (cytosol)
   Genes: ISOVA_RS02865 and ISOVA_RS09520 and ISOVA_RS09295 and ISOVA_RS05015

7. L-Glutamate:ammonia ligase (ADP-forming), EC 6.3.1.2
   ATP + NH3 + L-Glutamate -> ADP + Phosphate + L-Glutamine + H+  (cytosol)
   Genes: ISOVA_RS09405 and ISOVA_RS09385

8. L-Glutamine amidohydrolase, EC 3.5.1.2, 3.5.1.38, 6.3.5.4
   H2O + L-Glutamine -> NH3 + L-Glutamate  (cytosol)
   Genes: ISOVA_RS14580

9. L-Glutamate:NADP+ oxidoreductase (transaminating), EC 1.4.1.13
   NADP + 2 L-Glutamate <-> NADPH + 2-Oxoglutarate + L-Glutamine + H+  (cytosol)
   Genes: ISOVA_RS01315 and ISOVA_RS07380 and ISOVA_RS07375

10. L-aspartate:L-glutamine amido-ligase (AMP-forming), EC 6.3.5.4
   H2O + ATP + L-Aspartate + L-Glutamine -> PPi + AMP + L-Glutamate + 2 H+ + L-Asparagine  (cytosol)

11. L-Asparagine amidohydrolase, EC 3.5.1.1, 3.5.1.38
   H2O + L-Asparagine -> NH3 + L-Aspartate  (cytosol)
   Genes: ISOVA_RS01350

12. L-Aspartic acid:oxygen oxidoreductase (deaminating), EC 1.4.3.16, 1.4.3.2
   H2O + O2 + L-Aspartate -> NH3 + H2O2 + Oxaloacetate  (cytosol)
   Genes: ISOVA_RS13315

13. L-Citrulline:L-aspartate ligase (AMP-forming), EC 6.3.4.5
   ATP + L-Aspartate + Citrulline <-> PPi + AMP + 2 H+ + L-Argininosuccinate  (cytosol)
   Genes: ISOVA_RS06765

14. 2-(Nomega-L-arginino)succinate arginine-lyase (fumarate-forming), EC 4.3.2.1
   L-Argininosuccinate <-> L-Arginine + Fumarate  (cytosol)
   Genes: ISOVA_RS06770

15. L-Alanine:NAD+ oxidoreductase (deaminating), EC 1.4.1.1
   H2O + NAD + L-Alanine <-> NADH + NH3 + Pyruvate + H+  (cytosol)
   Genes: ISOVA_RS07850

Genes: ISOVA_RS06205, ISOVA_RS09740, ISOVA_RS13315, ISOVA_RS06770, ISOVA_RS03505, ISOVA_RS12295, ISOVA_RS12315, ISOVA_RS09405, ISOVA_RS09385, ISOVA_RS14580, ISOVA_RS07850, ISOVA_RS02865, ISOVA_RS09520, ISOVA_RS09295, ISOVA_RS05015, ISOVA_RS06765, ISOVA_RS01315, ISOVA_RS07380, ISOVA_RS07375, ISOVA_RS01350

Subsystem: Alanine, aspartate and glutamate metabolism